A KEGG organism pathway
Organism: Bacillus amyloliquefaciens DSM 7 (Prokaryotes > Bacteria > Bacilli > Bacillus)
Genes are placed on KEGG's reference pathway by orthology. The organism may not use every step.

[Reactions]
  Chloroacetaldehyde => Chloroacetic acid. Chloroacetaldehyde + NAD+ + H2O <=> Chloroacetic acid + NADH + H+ (R05286, EC 1.2.1.3). Catalysed by aldehyde dehydrogenase (NAD+): dhaS (BAMF_2002), aldX (BAMF_3798).
  Chloroacetic acid => Glycolate. Chloroacetic acid + H2O <=> Glycolate + Hydrochloric acid (R05287, EC 3.8.1.2, 3.8.1.3). Catalysed by 2-haloacid dehalogenase: yfnB (BAMF_0192); haloacetate dehalogenase: BAMF_0507.
  trans-3-Chloro-2-propene-1-ol => trans-3-Chloroallyl aldehyde. trans-3-Chloro-2-propene-1-ol + NAD+ <=> trans-3-Chloroallyl aldehyde + NADH + H+ (R05233, EC 1.1.1.1). Catalysed by S-(hydroxymethyl)glutathione dehydrogenase / alcohol dehydrogenase: RBAM_003560 (BAMF_0303), adhB (BAMF_0490); alcohol dehydrogenase, propanol-preferring: RBAM017440 (BAMF_1848).
  trans-3-Chloroallyl aldehyde => trans-3-Chloroacrylic acid. trans-3-Chloroallyl aldehyde + H2O <=> trans-3-Chloroacrylic acid + 2 H+ (R05237, EC 1.2.1.3). Catalysed by aldehyde dehydrogenase (NAD+): dhaS, aldX.
  cis-3-Chloro-2-propene-1-ol => cis-3-Chloroallyl aldehyde. cis-3-Chloro-2-propene-1-ol + NAD+ <=> cis-3-Chloroallyl aldehyde + NADH + H+ (R05234, EC 1.1.1.1). Catalysed by S-(hydroxymethyl)glutathione dehydrogenase / alcohol dehydrogenase: RBAM_003560, adhB; alcohol dehydrogenase, propanol-preferring: RBAM017440.
  cis-3-Chloroallyl aldehyde => cis-3-Chloroacrylic acid. cis-3-Chloroallyl aldehyde + H2O <=> cis-3-Chloroacrylic acid + 2 H+ (R05238, EC 1.2.1.3). Catalysed by aldehyde dehydrogenase (NAD+): dhaS, aldX.

This pathway is Chloroalkane and chloroalkene degradation - Bacillus amyloliquefaciens DSM 7.
KEGG pathway bao00625
Class: Metabolism > Xenobiotics biodegradation and metabolism
